Unassigned in an organism or community that the file does not name
Subsystem of 132 (SBRG/bigg_models), a genome-scale metabolic model of an organism or community that the file does not name. It holds 24 reactions and 30 genes.

1. Aconitate isomerase (spontaneous) (ACONIs), EC 5.3.3.7
   trans-Aconitate <-> cis-Aconitate  (cytosol)
   Genes: none (spontaneous)

2. Apolipoprotein N-acyltransferase (phosphatidylethanolamine, periplasm) (ALPATE160pp)
   phosphatidylethanolamine (dihexadecanoyl, n-C16:0) + applipoprotein -> 2-Acyl-sn-glycero-3-phosphoethanolamine (n-C16:0) + lipoprotein  (periplasm)
   Genes: ECED1_0648 and ECED1_1876

3. Apolipoprotein N-acyltransferase (phosphatidylglycerol, periplasm) (ALPATG160pp)
   applipoprotein + Phosphatidylglycerol (dihexadecanoyl, n-C16:0) -> lipoprotein + 2-Acyl-sn-glycero-3-phosphoglycerol (n-C16:0)  (periplasm)
   Genes: ECED1_0648 and ECED1_1876

4. ATP maintenance requirement (ATPM), EC 3.6.1.15, 3.6.1.3, 3.6.1.5
   ATP + H2O -> ADP + H+ + Phosphate  (cytosol)

5. Catalase (CAT), EC 1.11.1.21, 1.11.1.6
   2 Hydrogen peroxide -> O2 + 2 H2O  (cytosol)
   Genes: ECED1_1934 or ECED1_4648 Closed in the default model.

6. Carbamate kinase (CBMKr), EC 2.7.2.2
   CO2 + ATP + Ammonium <-> ADP + 2 H+ + Carbamoyl phosphate  (cytosol)
   Genes: ECED1_0540 or ECED1_0352 or ECED1_3334

7. Cyanide sulfurtransferase (CYANST), EC 2.8.1.1
   Thiosulfate + Hydrogen cyanide -> H+ + Thiocyanate + Sulfite  (cytosol)
   Genes: ECED1_4085

8. DsbA protein reoxidation reaction (aerobic) (DSBAO1)
   periplasmic protein disulfide isomerase I (reduced) [periplasm] + Ubiquinone-8 [cytosol] -> periplasmic protein disulfide isomerase I (oxidized) [periplasm] + Ubiquinol-8 [cytosol]
   Genes: ECED1_4561 and ECED1_1327

9. DsbA protein reoxidation reaction (anaerobic) (DSBAO2)
   Menaquinone 8 [cytosol] + periplasmic protein disulfide isomerase I (reduced) [periplasm] -> periplasmic protein disulfide isomerase I (oxidized) [periplasm] + Menaquinol 8 [cytosol]
   Genes: ECED1_4561 and ECED1_1327

10. DsbC:glutathione thiotransferase (DSBCGT)
   protein disulfide isomerase II (oxidized) + 2 Reduced glutathione -> Oxidized glutathione + protein disulfide isomerase II (reduced)  (periplasm)
   Genes: ECED1_3352

11. DsbD reductase (DSBDR)
   fused thiol:disulfide interchange protein (oxidized) + Reduced thioredoxin -> Oxidized thioredoxin + fused thiol:disulfide interchange protein (reduced)  (cytosol)
   Genes: (ECED1_4924 and ECED1_3014) or (ECED1_4924 and ECED1_4466)

12. DsbG:glutathione thiotransferase (DSBGGT)
   2 Reduced glutathione + periplasmic disulfide isomerase/thiol-disulphide oxidase (oxidized) -> Oxidized glutathione + periplasmic disulfide isomerase/thiol-disulphide oxidase (reduced)  (periplasm)
   Genes: ECED1_0603

13. Flavodoxin reductase (NADPH) (FLDR2)
   2 flavodoxin semi oxidized + NADPH -> H+ + 2 Flavodoxin reduced + NADP+  (cytosol)
   Genes: (ECED1_0666 and ECED1_4626) or (ECED1_3354 and ECED1_4626)

14. Glutaredoxin reductase (GRXR), EC 1.8.4.2
   glutaredoxin (oxidized) + 2 Reduced glutathione -> glutaredoxin (reduced) + Oxidized glutathione  (cytosol)
   Genes: ECED1_1208 or ECED1_4296 or ECED1_1853 or ECED1_0813

15. Glutathione peridoxase (GTHPi), EC 1.11.1.9
   Hydrogen peroxide + 2 Reduced glutathione -> Oxidized glutathione + 2 H2O  (cytosol)
   Genes: ECED1_1912

16. HCO3 equilibration reaction (HCO3E), EC 4.2.1.1
   H2O + CO2 <-> H+ + Bicarbonate  (cytosol)
   Genes: ECED1_0130

17. Oxamate transcarbamoylase (OXAMTC), EC 2.1.3.5
   Oxalureate + Phosphate -> Carbamoyl phosphate + Oxamate  (cytosol)

18. Phosphonate hydrogenase (periplasm) (PPTHpp)
   H2O + Phosphonate -> Phosphate + H2  (periplasm)
   Genes: ECED1_0406

19. Selenophosphate synthase (SELNPS), EC 2.7.9.3
   Selenide + H2O + ATP -> Phosphate + Selenophosphate + AMP  (cytosol)
   Genes: ECED1_1964

20. Superoxide dismutase (SPODM), EC 1.15.1.1
   2 Superoxide anion + 2 H+ -> O2 + Hydrogen peroxide  (cytosol)
   Genes: ECED1_4611 or ECED1_1855 Closed in the default model.

21. Superoxide dismutase (SPODMpp), EC 1.15.1.1
   2 H+ + 2 Superoxide anion -> Hydrogen peroxide + O2  (periplasm)
   Genes: ECED1_1847 Closed in the default model.

22. Hydrogen peroxide reductase (thioredoxin) (THIORDXi), EC 1.11.1.15, 1.11.1.16
   Reduced thioredoxin + Hydrogen peroxide -> Oxidized thioredoxin + 2 H2O  (cytosol)
   Genes: (ECED1_2915 and ECED1_4466) or (ECED1_2915 and ECED1_3014) or ECED1_1912

23. Uricase (URIC), EC 1.7.3.3
   2 H2O + O2 + Urate -> Hydrogen peroxide + CO2 + Allantoin  (cytosol)

24. Flavodoxin reductase (NADPH) (FLDR), EC 1.19.1.1, 1.19.1.
   flavodoxin-oxidized + H+ + NADPH -> NADP+ + flavodoxin-reduced  (cytosol)
   Genes: (ECED1_0666 and ECED1_4626) or (ECED1_3354 and ECED1_4626)